# Fatty acid metabolism - Kangiella geojedonensis
KEGG pathway kge01212
Organism: Kangiella geojedonensis (Prokaryotes > Bacteria > other Gammaproteobacteria > Kangiella)
The steps and any description are KEGG's general ones. This genome's genes are matched to them by orthology.
Class: Pathway map

Fatty acid biosynthesis, elongation (module M00083, complete in this genome):
1. Acetyl-[acyl-carrier protein] + Malonyl-[acyl-carrier protein] => Acetoacetyl-[acp]. Acetyl-[acyl-carrier protein] + Malonyl-[acyl-carrier protein] <=> Acetoacetyl-[acp] + CO2 + Acyl-carrier protein (R04355, EC 2.3.1.179, 2.3.1.41). Catalysed by 3-oxoacyl-[acyl-carrier-protein] synthase I: TQ33_1644, TQ33_2226; 3-oxoacyl-[acyl-carrier-protein] synthase II: TQ33_1050, TQ33_2229.
2. Acetoacetyl-[acp] => (3R)-3-Hydroxybutanoyl-[acyl-carrier protein]. (3R)-3-Hydroxybutanoyl-[acyl-carrier protein] + NADP+ <=> Acetoacetyl-[acp] + NADPH + H+ (R04533, EC 1.1.1.100). Catalysed by 3-oxoacyl-[acyl-carrier protein] reductase: TQ33_1048, TQ33_1982, TQ33_2228.
3. (3R)-3-Hydroxybutanoyl-[acyl-carrier protein] => But-2-enoyl-[acyl-carrier protein]. (3R)-3-Hydroxybutanoyl-[acyl-carrier protein] <=> But-2-enoyl-[acyl-carrier protein] + H2O (R04428, EC 4.2.1.59). Catalysed by 3-hydroxyacyl-[acyl-carrier protein] dehydratase / trans-2-decenoyl-[acyl-carrier protein] isomerase: TQ33_1643; 3-hydroxyacyl-[acyl-carrier-protein] dehydratase: TQ33_1581.
4. But-2-enoyl-[acyl-carrier protein] => Butyryl-[acp]. Butyryl-[acp] + NAD+ <=> But-2-enoyl-[acyl-carrier protein] + NADH + H+ (R04429, EC 1.3.1.9). Catalysed by enoyl-[acyl-carrier protein] reductase / trans-2-enoyl-CoA reductase (NAD+): TQ33_1781.
5. Butyryl-[acp] + Malonyl-[acyl-carrier protein] => 3-Oxohexanoyl-[acp]. Butyryl-[acp] + Malonyl-[acyl-carrier protein] <=> 3-Oxohexanoyl-[acp] + CO2 + Acyl-carrier protein (R04952, EC 2.3.1.179, 2.3.1.41). Catalysed by 3-oxoacyl-[acyl-carrier-protein] synthase I: TQ33_1644, TQ33_2226; 3-oxoacyl-[acyl-carrier-protein] synthase II: TQ33_1050, TQ33_2229.
6. 3-Oxohexanoyl-[acp] => (3R)-3-Hydroxyhexanoyl-[acyl-carrier protein]. (3R)-3-Hydroxyhexanoyl-[acyl-carrier protein] + NADP+ <=> 3-Oxohexanoyl-[acp] + NADPH + H+ (R04953, EC 1.1.1.100). Catalysed by 3-oxoacyl-[acyl-carrier protein] reductase: TQ33_1048, TQ33_1982, TQ33_2228.
7. (3R)-3-Hydroxyhexanoyl-[acyl-carrier protein] => trans-Hex-2-enoyl-[acp]. (3R)-3-Hydroxyhexanoyl-[acyl-carrier protein] <=> trans-Hex-2-enoyl-[acp] + H2O (R04954, EC 4.2.1.59). Catalysed by 3-hydroxyacyl-[acyl-carrier protein] dehydratase / trans-2-decenoyl-[acyl-carrier protein] isomerase: TQ33_1643; 3-hydroxyacyl-[acyl-carrier-protein] dehydratase: TQ33_1581.
8. trans-Hex-2-enoyl-[acp] => Hexanoyl-[acp]. Hexanoyl-[acp] + NAD+ <=> trans-Hex-2-enoyl-[acp] + NADH + H+ (R04955, EC 1.3.1.9). Catalysed by enoyl-[acyl-carrier protein] reductase / trans-2-enoyl-CoA reductase (NAD+): TQ33_1781.
9. Hexanoyl-[acp] + Malonyl-[acyl-carrier protein] => 3-Oxooctanoyl-[acp]. Hexanoyl-[acp] + Malonyl-[acyl-carrier protein] <=> 3-Oxooctanoyl-[acp] + CO2 + Acyl-carrier protein (R04957, EC 2.3.1.179, 2.3.1.41). Catalysed by 3-oxoacyl-[acyl-carrier-protein] synthase I: TQ33_1644, TQ33_2226; 3-oxoacyl-[acyl-carrier-protein] synthase II: TQ33_1050, TQ33_2229.
10. 3-Oxooctanoyl-[acp] => (3R)-3-Hydroxyoctanoyl-[acyl-carrier protein]. (3R)-3-Hydroxyoctanoyl-[acyl-carrier protein] + NADP+ <=> 3-Oxooctanoyl-[acp] + NADPH + H+ (R04536, EC 1.1.1.100). Catalysed by 3-oxoacyl-[acyl-carrier protein] reductase: TQ33_1048, TQ33_1982, TQ33_2228.
11. (3R)-3-Hydroxyoctanoyl-[acyl-carrier protein] => trans-Oct-2-enoyl-[acp]. (3R)-3-Hydroxyoctanoyl-[acyl-carrier protein] <=> trans-Oct-2-enoyl-[acp] + H2O (R04537, EC 4.2.1.59). Catalysed by 3-hydroxyacyl-[acyl-carrier protein] dehydratase / trans-2-decenoyl-[acyl-carrier protein] isomerase: TQ33_1643; 3-hydroxyacyl-[acyl-carrier-protein] dehydratase: TQ33_1581.
12. trans-Oct-2-enoyl-[acp] => Octanoyl-[acp]. Octanoyl-[acp] + NAD+ <=> trans-Oct-2-enoyl-[acp] + NADH + H+ (R04958, EC 1.3.1.9). Catalysed by enoyl-[acyl-carrier protein] reductase / trans-2-enoyl-CoA reductase (NAD+): TQ33_1781.
13. Octanoyl-[acp] + Malonyl-[acyl-carrier protein] => 3-Oxodecanoyl-[acp]. Octanoyl-[acp] + Malonyl-[acyl-carrier protein] <=> 3-Oxodecanoyl-[acp] + CO2 + Acyl-carrier protein (R04960, EC 2.3.1.179, 2.3.1.41). Catalysed by 3-oxoacyl-[acyl-carrier-protein] synthase I: TQ33_1644, TQ33_2226; 3-oxoacyl-[acyl-carrier-protein] synthase II: TQ33_1050, TQ33_2229.
14. 3-Oxodecanoyl-[acp] => (3R)-3-Hydroxydecanoyl-[acyl-carrier protein]. (3R)-3-Hydroxydecanoyl-[acyl-carrier protein] + NADP+ <=> 3-Oxodecanoyl-[acp] + NADPH (R04534, EC 1.1.1.100). Catalysed by 3-oxoacyl-[acyl-carrier protein] reductase: TQ33_1048, TQ33_1982, TQ33_2228.
15. (3R)-3-Hydroxydecanoyl-[acyl-carrier protein] => trans-Dec-2-enoyl-[acp]. (3R)-3-Hydroxydecanoyl-[acyl-carrier protein] <=> trans-Dec-2-enoyl-[acp] + H2O (R04535, EC 4.2.1.59). Catalysed by 3-hydroxyacyl-[acyl-carrier protein] dehydratase / trans-2-decenoyl-[acyl-carrier protein] isomerase: TQ33_1643; 3-hydroxyacyl-[acyl-carrier-protein] dehydratase: TQ33_1581.
16. trans-Dec-2-enoyl-[acp] => Decanoyl-[acp]. Decanoyl-[acp] + NAD+ <=> trans-Dec-2-enoyl-[acp] + NADH + H+ (R04961, EC 1.3.1.9). Catalysed by enoyl-[acyl-carrier protein] reductase / trans-2-enoyl-CoA reductase (NAD+): TQ33_1781.
17. Decanoyl-[acp] + Malonyl-[acyl-carrier protein] => 3-Oxododecanoyl-[acp]. Decanoyl-[acp] + Malonyl-[acyl-carrier protein] <=> 3-Oxododecanoyl-[acp] + CO2 + Acyl-carrier protein (R04963, EC 2.3.1.179, 2.3.1.41). Catalysed by 3-oxoacyl-[acyl-carrier-protein] synthase I: TQ33_1644, TQ33_2226; 3-oxoacyl-[acyl-carrier-protein] synthase II: TQ33_1050, TQ33_2229.
18. 3-Oxododecanoyl-[acp] => (3R)-3-Hydroxydodecanoyl-[acyl-carrier protein]. (3R)-3-Hydroxydodecanoyl-[acyl-carrier protein] + NADP+ <=> 3-Oxododecanoyl-[acp] + NADPH + H+ (R04964, EC 1.1.1.100). Catalysed by 3-oxoacyl-[acyl-carrier protein] reductase: TQ33_1048, TQ33_1982, TQ33_2228.
19. (3R)-3-Hydroxydodecanoyl-[acyl-carrier protein] => trans-Dodec-2-enoyl-[acp]. (3R)-3-Hydroxydodecanoyl-[acyl-carrier protein] <=> trans-Dodec-2-enoyl-[acp] + H2O (R04965, EC 4.2.1.59). Catalysed by 3-hydroxyacyl-[acyl-carrier protein] dehydratase / trans-2-decenoyl-[acyl-carrier protein] isomerase: TQ33_1643; 3-hydroxyacyl-[acyl-carrier-protein] dehydratase: TQ33_1581.
20. trans-Dodec-2-enoyl-[acp] => Dodecanoyl-[acyl-carrier protein]. Dodecanoyl-[acyl-carrier protein] + NAD+ <=> trans-Dodec-2-enoyl-[acp] + NADH + H+ (R04724, EC 1.3.1.9). Catalysed by enoyl-[acyl-carrier protein] reductase / trans-2-enoyl-CoA reductase (NAD+): TQ33_1781.
21. Dodecanoyl-[acyl-carrier protein] + Malonyl-[acyl-carrier protein] => 3-Oxotetradecanoyl-[acp]. Dodecanoyl-[acyl-carrier protein] + Malonyl-[acyl-carrier protein] <=> 3-Oxotetradecanoyl-[acp] + CO2 + Acyl-carrier protein (R04726, EC 2.3.1.179, 2.3.1.41). Catalysed by 3-oxoacyl-[acyl-carrier-protein] synthase I: TQ33_1644, TQ33_2226; 3-oxoacyl-[acyl-carrier-protein] synthase II: TQ33_1050, TQ33_2229.
22. 3-Oxotetradecanoyl-[acp] => (3R)-3-Hydroxytetradecanoyl-[acyl-carrier protein]. (3R)-3-Hydroxytetradecanoyl-[acyl-carrier protein] + NADP+ <=> 3-Oxotetradecanoyl-[acp] + NADPH + H+ (R04566, EC 1.1.1.100). Catalysed by 3-oxoacyl-[acyl-carrier protein] reductase: TQ33_1048, TQ33_1982, TQ33_2228.
23. (3R)-3-Hydroxytetradecanoyl-[acyl-carrier protein] => trans-Tetradec-2-enoyl-[acp]. (3R)-3-Hydroxytetradecanoyl-[acyl-carrier protein] <=> trans-Tetradec-2-enoyl-[acp] + H2O (R04568, EC 4.2.1.59). Catalysed by 3-hydroxyacyl-[acyl-carrier protein] dehydratase / trans-2-decenoyl-[acyl-carrier protein] isomerase: TQ33_1643; 3-hydroxyacyl-[acyl-carrier-protein] dehydratase: TQ33_1581.
24. trans-Tetradec-2-enoyl-[acp] => Tetradecanoyl-[acp]. Tetradecanoyl-[acp] + NAD+ <=> trans-Tetradec-2-enoyl-[acp] + NADH + H+ (R04966, EC 1.3.1.9). Catalysed by enoyl-[acyl-carrier protein] reductase / trans-2-enoyl-CoA reductase (NAD+): TQ33_1781.
25. Tetradecanoyl-[acp] + Malonyl-[acyl-carrier protein] => 3-Oxohexadecanoyl-[acp]. Tetradecanoyl-[acp] + Malonyl-[acyl-carrier protein] <=> 3-Oxohexadecanoyl-[acp] + CO2 + Acyl-carrier protein (R04968, EC 2.3.1.179, 2.3.1.41). Catalysed by 3-oxoacyl-[acyl-carrier-protein] synthase I: TQ33_1644, TQ33_2226; 3-oxoacyl-[acyl-carrier-protein] synthase II: TQ33_1050, TQ33_2229.
26. 3-Oxohexadecanoyl-[acp] => (3R)-3-Hydroxypalmitoyl-[acyl-carrier protein]. (3R)-3-Hydroxypalmitoyl-[acyl-carrier protein] + NADP+ <=> 3-Oxohexadecanoyl-[acp] + NADPH + H+ (R04543, EC 1.1.1.100). Catalysed by 3-oxoacyl-[acyl-carrier protein] reductase: TQ33_1048, TQ33_1982, TQ33_2228.
27. (3R)-3-Hydroxypalmitoyl-[acyl-carrier protein] => trans-Hexadec-2-enoyl-[acp]. (3R)-3-Hydroxypalmitoyl-[acyl-carrier protein] <=> trans-Hexadec-2-enoyl-[acp] + H2O (R04544, EC 4.2.1.59). Catalysed by 3-hydroxyacyl-[acyl-carrier protein] dehydratase / trans-2-decenoyl-[acyl-carrier protein] isomerase: TQ33_1643; 3-hydroxyacyl-[acyl-carrier-protein] dehydratase: TQ33_1581.
28. trans-Hexadec-2-enoyl-[acp] => Hexadecanoyl-[acp]. Hexadecanoyl-[acp] + NAD+ <=> trans-Hexadec-2-enoyl-[acp] + NADH + H+ (R04969, EC 1.3.1.9). Catalysed by enoyl-[acyl-carrier protein] reductase / trans-2-enoyl-CoA reductase (NAD+): TQ33_1781.

beta-Oxidation (module M00087, complete in this genome):
1. Palmitoyl-CoA => trans-Hexadec-2-enoyl-CoA. Palmitoyl-CoA + FAD <=> trans-Hexadec-2-enoyl-CoA + FADH2 (R01279, EC 1.3.99.-). Catalysed by acyl-CoA dehydrogenase: TQ33_0648, TQ33_1022.
2. trans-Hexadec-2-enoyl-CoA <=> (S)-3-Hydroxyhexadecanoyl-CoA. (S)-3-Hydroxyhexadecanoyl-CoA <=> trans-Hexadec-2-enoyl-CoA + H2O (R04738, EC 4.2.1.17). Catalysed by 3-hydroxyacyl-CoA dehydrogenase / enoyl-CoA hydratase / 3-hydroxybutyryl-CoA epimerase: TQ33_0560; 3-hydroxyacyl-CoA dehydrogenase / enoyl-CoA hydratase / 3-hydroxybutyryl-CoA epimerase / enoyl-CoA isomerase: TQ33_0012.
3. (S)-3-Hydroxyhexadecanoyl-CoA <=> 3-Oxopalmitoyl-CoA. (S)-3-Hydroxyhexadecanoyl-CoA + NAD+ <=> 3-Oxopalmitoyl-CoA + NADH + H+ (R04737, EC 1.1.1.35). Catalysed by 3-hydroxyacyl-CoA dehydrogenase / enoyl-CoA hydratase / 3-hydroxybutyryl-CoA epimerase: TQ33_0560; 3-hydroxyacyl-CoA dehydrogenase / enoyl-CoA hydratase / 3-hydroxybutyryl-CoA epimerase / enoyl-CoA isomerase: TQ33_0012.
4. 3-Oxopalmitoyl-CoA <=> Tetradecanoyl-CoA + Acetyl-CoA. Tetradecanoyl-CoA + Acetyl-CoA <=> CoA + 3-Oxopalmitoyl-CoA (R03991, EC 2.3.1.16). Catalysed by acetyl-CoA acyltransferase: TQ33_0013, TQ33_0559.
5. Tetradecanoyl-CoA => trans-Tetradec-2-enoyl-CoA. Tetradecanoyl-CoA + FAD <=> trans-Tetradec-2-enoyl-CoA + FADH2 (R03990, EC 1.3.99.-). Catalysed by acyl-CoA dehydrogenase: TQ33_0648, TQ33_1022.
6. trans-Tetradec-2-enoyl-CoA <=> (S)-3-Hydroxytetradecanoyl-CoA. (S)-3-Hydroxytetradecanoyl-CoA <=> trans-Tetradec-2-enoyl-CoA + H2O (R04740, EC 4.2.1.17). Catalysed by 3-hydroxyacyl-CoA dehydrogenase / enoyl-CoA hydratase / 3-hydroxybutyryl-CoA epimerase: TQ33_0560; 3-hydroxyacyl-CoA dehydrogenase / enoyl-CoA hydratase / 3-hydroxybutyryl-CoA epimerase / enoyl-CoA isomerase: TQ33_0012.
7. (S)-3-Hydroxytetradecanoyl-CoA <=> 3-Oxotetradecanoyl-CoA. (S)-3-Hydroxytetradecanoyl-CoA + NAD+ <=> 3-Oxotetradecanoyl-CoA + NADH (R04739, EC 1.1.1.35). Catalysed by 3-hydroxyacyl-CoA dehydrogenase / enoyl-CoA hydratase / 3-hydroxybutyryl-CoA epimerase: TQ33_0560; 3-hydroxyacyl-CoA dehydrogenase / enoyl-CoA hydratase / 3-hydroxybutyryl-CoA epimerase / enoyl-CoA isomerase: TQ33_0012.
8. 3-Oxotetradecanoyl-CoA <=> Lauroyl-CoA + Acetyl-CoA. Lauroyl-CoA + Acetyl-CoA <=> CoA + 3-Oxotetradecanoyl-CoA (R03858, EC 2.3.1.16). Catalysed by acetyl-CoA acyltransferase: TQ33_0013, TQ33_0559.
9. Lauroyl-CoA => 2-trans-Dodecenoyl-CoA. Lauroyl-CoA + FAD <=> 2-trans-Dodecenoyl-CoA + FADH2 (R03857, EC 1.3.99.-). Catalysed by acyl-CoA dehydrogenase: TQ33_0648, TQ33_1022.
10. 2-trans-Dodecenoyl-CoA <=> (S)-3-Hydroxydodecanoyl-CoA. (S)-3-Hydroxydodecanoyl-CoA <=> 2-trans-Dodecenoyl-CoA + H2O (R04170, EC 4.2.1.17). Catalysed by 3-hydroxyacyl-CoA dehydrogenase / enoyl-CoA hydratase / 3-hydroxybutyryl-CoA epimerase: TQ33_0560; 3-hydroxyacyl-CoA dehydrogenase / enoyl-CoA hydratase / 3-hydroxybutyryl-CoA epimerase / enoyl-CoA isomerase: TQ33_0012.
11. (S)-3-Hydroxydodecanoyl-CoA <=> 3-Oxododecanoyl-CoA. (S)-3-Hydroxydodecanoyl-CoA + NAD+ <=> 3-Oxododecanoyl-CoA + NADH + H+ (R04741, EC 1.1.1.35). Catalysed by 3-hydroxyacyl-CoA dehydrogenase / enoyl-CoA hydratase / 3-hydroxybutyryl-CoA epimerase: TQ33_0560; 3-hydroxyacyl-CoA dehydrogenase / enoyl-CoA hydratase / 3-hydroxybutyryl-CoA epimerase / enoyl-CoA isomerase: TQ33_0012.
12. 3-Oxododecanoyl-CoA <=> Decanoyl-CoA + Acetyl-CoA. Decanoyl-CoA + Acetyl-CoA <=> CoA + 3-Oxododecanoyl-CoA (R04742, EC 2.3.1.16). Catalysed by acetyl-CoA acyltransferase: TQ33_0013, TQ33_0559.
13. Decanoyl-CoA => trans-Dec-2-enoyl-CoA. Decanoyl-CoA + FAD <=> trans-Dec-2-enoyl-CoA + FADH2 (R04754, EC 1.3.99.-). Catalysed by acyl-CoA dehydrogenase: TQ33_0648, TQ33_1022.
14. trans-Dec-2-enoyl-CoA <=> (S)-Hydroxydecanoyl-CoA. (S)-Hydroxydecanoyl-CoA <=> trans-Dec-2-enoyl-CoA + H2O (R04744, EC 4.2.1.17). Catalysed by 3-hydroxyacyl-CoA dehydrogenase / enoyl-CoA hydratase / 3-hydroxybutyryl-CoA epimerase: TQ33_0560; 3-hydroxyacyl-CoA dehydrogenase / enoyl-CoA hydratase / 3-hydroxybutyryl-CoA epimerase / enoyl-CoA isomerase: TQ33_0012.
15. (S)-Hydroxydecanoyl-CoA <=> 3-Oxodecanoyl-CoA. Reaction R04743. No gene is listed for this step.
16. 3-Oxodecanoyl-CoA <=> Octanoyl-CoA + Acetyl-CoA. Octanoyl-CoA + Acetyl-CoA <=> CoA + 3-Oxodecanoyl-CoA (R03778, EC 2.3.1.16). Catalysed by acetyl-CoA acyltransferase: TQ33_0013, TQ33_0559.
17. Octanoyl-CoA => trans-Oct-2-enoyl-CoA. Octanoyl-CoA + FAD <=> trans-Oct-2-enoyl-CoA + FADH2 (R03777, EC 1.3.99.-). Catalysed by acyl-CoA dehydrogenase: TQ33_0648, TQ33_1022.
18. trans-Oct-2-enoyl-CoA <=> (S)-3-Hydroxyoctanoyl-CoA. (S)-3-Hydroxyoctanoyl-CoA <=> trans-Oct-2-enoyl-CoA + H2O (R04746, EC 4.2.1.17). Catalysed by 3-hydroxyacyl-CoA dehydrogenase / enoyl-CoA hydratase / 3-hydroxybutyryl-CoA epimerase: TQ33_0560; 3-hydroxyacyl-CoA dehydrogenase / enoyl-CoA hydratase / 3-hydroxybutyryl-CoA epimerase / enoyl-CoA isomerase: TQ33_0012.
19. (S)-3-Hydroxyoctanoyl-CoA <=> 3-Oxooctanoyl-CoA. (S)-3-Hydroxyoctanoyl-CoA + NAD+ <=> 3-Oxooctanoyl-CoA + NADH + H+ (R04745, EC 1.1.1.35). Catalysed by 3-hydroxyacyl-CoA dehydrogenase / enoyl-CoA hydratase / 3-hydroxybutyryl-CoA epimerase: TQ33_0560; 3-hydroxyacyl-CoA dehydrogenase / enoyl-CoA hydratase / 3-hydroxybutyryl-CoA epimerase / enoyl-CoA isomerase: TQ33_0012.
20. 3-Oxooctanoyl-CoA <=> Hexanoyl-CoA + Acetyl-CoA. Hexanoyl-CoA + Acetyl-CoA <=> CoA + 3-Oxooctanoyl-CoA (R04747, EC 2.3.1.16). Catalysed by acetyl-CoA acyltransferase: TQ33_0013, TQ33_0559.
21. Hexanoyl-CoA => trans-Hex-2-enoyl-CoA. Hexanoyl-CoA + FAD <=> trans-Hex-2-enoyl-CoA + FADH2 (R04751, EC 1.3.8.1, 1.3.99.-). Catalysed by butyryl-CoA dehydrogenase: TQ33_1249; acyl-CoA dehydrogenase: TQ33_0648, TQ33_1022.
22. trans-Hex-2-enoyl-CoA <=> (S)-Hydroxyhexanoyl-CoA. (S)-Hydroxyhexanoyl-CoA <=> trans-Hex-2-enoyl-CoA + H2O (R04749, EC 4.2.1.17). Catalysed by 3-hydroxyacyl-CoA dehydrogenase / enoyl-CoA hydratase / 3-hydroxybutyryl-CoA epimerase: TQ33_0560; 3-hydroxyacyl-CoA dehydrogenase / enoyl-CoA hydratase / 3-hydroxybutyryl-CoA epimerase / enoyl-CoA isomerase: TQ33_0012.
23. (S)-Hydroxyhexanoyl-CoA <=> 3-Oxohexanoyl-CoA. (S)-Hydroxyhexanoyl-CoA + NAD+ <=> 3-Oxohexanoyl-CoA + NADH + H+ (R04748, EC 1.1.1.35). Catalysed by 3-hydroxyacyl-CoA dehydrogenase / enoyl-CoA hydratase / 3-hydroxybutyryl-CoA epimerase: TQ33_0560; 3-hydroxyacyl-CoA dehydrogenase / enoyl-CoA hydratase / 3-hydroxybutyryl-CoA epimerase / enoyl-CoA isomerase: TQ33_0012.
24. 3-Oxohexanoyl-CoA <=> Butanoyl-CoA + Acetyl-CoA. Acetyl-CoA + Butanoyl-CoA <=> CoA + 3-Oxohexanoyl-CoA (R01177, EC 2.3.1.16, 2.3.1.9). Catalysed by acetyl-CoA C-acetyltransferase: TQ33_1248; acetyl-CoA acyltransferase: TQ33_0013, TQ33_0559.
25. Butanoyl-CoA <=> Crotonoyl-CoA. Butanoyl-CoA + FAD <=> FADH2 + Crotonoyl-CoA (R01175, EC 1.3.8.1, 1.3.99.-). Catalysed by butyryl-CoA dehydrogenase: TQ33_1249; acyl-CoA dehydrogenase: TQ33_0648, TQ33_1022.
26. Crotonoyl-CoA <=> (S)-3-Hydroxybutanoyl-CoA. (S)-3-Hydroxybutanoyl-CoA <=> Crotonoyl-CoA + H2O (R03026, EC 4.2.1.17). Catalysed by 3-hydroxyacyl-CoA dehydrogenase / enoyl-CoA hydratase / 3-hydroxybutyryl-CoA epimerase: TQ33_0560; 3-hydroxyacyl-CoA dehydrogenase / enoyl-CoA hydratase / 3-hydroxybutyryl-CoA epimerase / enoyl-CoA isomerase: TQ33_0012.
27. (S)-3-Hydroxybutanoyl-CoA <=> Acetoacetyl-CoA. (S)-3-Hydroxybutanoyl-CoA + NAD+ <=> Acetoacetyl-CoA + NADH + H+ (R01975, EC 1.1.1.35). Catalysed by 3-hydroxyacyl-CoA dehydrogenase / enoyl-CoA hydratase / 3-hydroxybutyryl-CoA epimerase: TQ33_0560; 3-hydroxyacyl-CoA dehydrogenase / enoyl-CoA hydratase / 3-hydroxybutyryl-CoA epimerase / enoyl-CoA isomerase: TQ33_0012.
28. Acetoacetyl-CoA <=> Acetyl-CoA. 2 Acetyl-CoA <=> CoA + Acetoacetyl-CoA (R00238, EC 2.3.1.16, 2.3.1.9). Catalysed by acetyl-CoA C-acetyltransferase: TQ33_1248; acetyl-CoA acyltransferase: TQ33_0013, TQ33_0559.

Fatty acid biosynthesis, initiation (module M00082, partly present):
1. Acetyl-CoA => Malonyl-CoA. ATP + Acetyl-CoA + HCO3- <=> ADP + Orthophosphate + Malonyl-CoA (R00742, EC 6.4.1.2). Catalysed by acetyl-CoA carboxylase, biotin carboxylase subunit: TQ33_2099; acetyl-CoA carboxylase carboxyl transferase subunit beta: TQ33_0966; acetyl-CoA carboxylase biotin carboxyl carrier protein: TQ33_2098.
2. Malonyl-CoA => Malonyl-[acyl-carrier protein]. Malonyl-CoA + Acyl-carrier protein <=> CoA + Malonyl-[acyl-carrier protein] (R01626, EC 2.3.1.39). Catalysed by [acyl-carrier-protein] S-malonyltransferase: TQ33_1047.
3. From the substrate of step 1: Acetyl-CoA => Acetyl-[acyl-carrier protein]. Reaction R01624. No gene is listed for this step.
4. Acetyl-[acyl-carrier protein] + Malonyl-[acyl-carrier protein] => Acetoacetyl-[acp]. Reaction R04355 (TQ33_1644, TQ33_2226, TQ33_1050, TQ33_2229), as in step 1 of module M00083.
  Alternative to steps 3-4: Acetyl-CoA + Malonyl-[acyl-carrier protein] => Acetoacetyl-[acp]. Acetyl-CoA + Malonyl-[acyl-carrier protein] <=> Acetoacetyl-[acp] + CoA + CO2 (R10707, EC 2.3.1.180). Catalysed by 3-oxoacyl-[acyl-carrier-protein] synthase III: TQ33_1046.

Further reactions:
  Hexadecanoic acid => Palmitoyl-CoA. ATP + Hexadecanoic acid + CoA <=> AMP + Palmitoyl-CoA + Diphosphate (R01280, EC 6.2.1.3). Catalysed by long-chain-fatty-acid---CoA ligase: TQ33_1126, TQ33_1143.
  Hexadecanoyl-[acp] => 3-Oxostearoyl-[acp]. Hexadecanoyl-[acp] + Malonyl-[acyl-carrier protein] <=> 3-Oxostearoyl-[acp] + Acyl-carrier protein + CO2 (R07762, EC 2.3.1.179, 2.3.1.41). Catalysed by 3-oxoacyl-[acyl-carrier-protein] synthase I: TQ33_1644, TQ33_2226; 3-oxoacyl-[acyl-carrier-protein] synthase II: TQ33_1050, TQ33_2229.
  3-Oxostearoyl-[acp] => (3R)-3-Hydroxyoctadecanoyl-[acyl-carrier protein]. 3-Oxostearoyl-[acp] + NADPH + H+ <=> (3R)-3-Hydroxyoctadecanoyl-[acyl-carrier protein] + NADP+ (R07763, EC 1.1.1.100). Catalysed by 3-oxoacyl-[acyl-carrier protein] reductase: TQ33_1048, TQ33_1982, TQ33_2228.
  (3R)-3-Hydroxyoctadecanoyl-[acyl-carrier protein] => (2E)-Octadecenoyl-[acp]. (3R)-3-Hydroxyoctadecanoyl-[acyl-carrier protein] <=> (2E)-Octadecenoyl-[acp] + H2O (R07764, EC 2.3.1.-, 4.2.1.-). Catalysed by 3-hydroxyacyl-[acyl-carrier-protein] dehydratase: TQ33_1581.
  Links Stearoyl-CoA and Oleoyl-CoA. Stearoyl-CoA + 2 Ferrocytochrome b5 + Oxygen + 2 H+ <=> Oleoyl-CoA + 2 Ferricytochrome b5 + 2 H2O (R02222, EC 1.14.19.1). Catalysed by stearoyl-CoA desaturase (Delta-9 desaturase): TQ33_0203, TQ33_1204.

Modules complete in this genome:
  beta-Oxidation, acyl-CoA synthesis (M00086)
  Fatty acid biosynthesis, elongation (M00083)
  beta-Oxidation (M00087)
